10-trans-heptadecenoyl-CoA degradation (MFE-dependent, yeast) in an organism or community that the file does not name
Subsystem of C_beijerinckii_791 (DriesClose/Validation-PaRMMoSaHN), a genome-scale metabolic model of an organism or community that the file does not name. It holds 19 reactions and 2 genes.

1. Succinyl-CoA:acetyl-CoA C-acyltransferase, EC 2.3.1.9, 2.3.1.16
   CoA + 3-Oxoadipyl-CoA → Acetyl-CoA + Succinyl-CoA  (cytosol)
   Genes: HFBJIN_02335 or HFBJIN_18645

2. acetyl-CoA:propanoyl-CoA 2-C-acetyltransferase, EC 2.3.1.9, 2.3.1.16
   Acetyl-CoA + Propionyl-CoA ⇌ CoA + 2-Methylacetoacetyl-CoA  (cytosol)
   Genes: HFBJIN_02335 or HFBJIN_18645

3. butanoyl-CoA:acetyl-CoA C-butanoyltransferase, EC 2.3.1.9, 2.3.1.16
   Acetyl-CoA + Butyryl-CoA ⇌ CoA + 3-Oxohexanoyl-CoA  (cytosol)
   Genes: HFBJIN_02335 or HFBJIN_18645

4. Octanoyl-CoA:acetyl-CoA C-acyltransferase, EC 2.3.1.9, 2.3.1.16
   Acetyl-CoA + Octanoyl-CoA ⇌ CoA + 3-Oxodecanoyl-CoA  (cytosol)
   Genes: HFBJIN_02335 or HFBJIN_18645

5. myristoyl-CoA:acetylCoA C-myristoyltransferase, EC 2.3.1.9, 2.3.1.16
   Acetyl-CoA + Myristoyl-CoA ⇌ CoA + 3-Oxopalmitoyl-CoA  (cytosol)
   Genes: HFBJIN_02335 or HFBJIN_18645

6. Decanoyl-CoA:acetyl-CoA C-acyltransferase, EC 2.3.1.9, 2.3.1.16
   Acetyl-CoA + Decanoyl-CoA ⇌ CoA + 3-Oxododecanoyl-CoA  (cytosol)
   Genes: HFBJIN_02335 or HFBJIN_18645

7. Hexanoyl-CoA:acetyl-CoA C-acyltransferase, EC 2.3.1.9, 2.3.1.16
   Acetyl-CoA + Hexanoyl-CoA ⇌ CoA + 3-Oxooctanoyl-CoA  (cytosol)
   Genes: HFBJIN_02335 or HFBJIN_18645

8. rxn03796, EC 2.3.1.9, 2.3.1.16
   CoA + Benzoyl acetyl-CoA ⇌ H+ + Acetyl-CoA + Benzoyl-CoA  (cytosol)
   Genes: HFBJIN_02335 or HFBJIN_18645

9. Acyl-CoA:acetyl-CoA C-acyltransferase, EC 2.3.1.9, 2.3.1.16
   Acetyl-CoA + Acyl-CoA ⇌ CoA + 3-Oxoacyl-CoA  (cytosol)
   Genes: HFBJIN_02335 or HFBJIN_18645

10. Lauroyl-CoA:acetyl-CoA C-acyltransferase, EC 2.3.1.9, 2.3.1.16
   Acetyl-CoA + Lauroyl-CoA ⇌ CoA + 3-Oxotetradecanoyl-CoA  (cytosol)
   Genes: HFBJIN_02335 or HFBJIN_18645

11. rxn07681, EC 2.3.1.9, 2.3.1.16
   Acetyl-CoA + OPC6-CoA ⇌ CoA + 3-Oxo-OPC8-CoA  (cytosol)
   Genes: HFBJIN_02335 or HFBJIN_18645

12. rxn07685, EC 2.3.1.9, 2.3.1.16
   Acetyl-CoA + OPC4-CoA ⇌ CoA + 3-Oxo-OPC6-CoA  (cytosol)
   Genes: HFBJIN_02335 or HFBJIN_18645

13. rxn07689, EC 2.3.1.9, 2.3.1.16
   Acetyl-CoA + (+)-7-Isojasmonic acid CoA ⇌ CoA + 3-Oxo-OPC4-CoA  (cytosol)
   Genes: HFBJIN_02335 or HFBJIN_18645

14. rxn07727, EC 2.3.1.9, 2.3.1.16
   Acetyl-CoA + (4Z,7Z,10Z,13Z,16Z,19Z)-Docosahexaenoyl-CoA ⇌ CoA + (6Z,9Z,12Z,15Z,18Z,21Z)-3-Oxotetracosahexa-6,9,12,15,18,21-enoyl-CoA  (cytosol)
   Genes: HFBJIN_02335 or HFBJIN_18645

15. rxn07743, EC 2.3.1.9, 2.3.1.16
   Acetyl-CoA + (4Z,7Z,10Z,13Z,16Z)-Docosapentaenoyl-CoA ⇌ CoA + (6Z,9Z,12Z,15Z,18Z)-3-Oxotetracosapenta-6,9,12,15,18-enoyl-CoA  (cytosol)
   Genes: HFBJIN_02335 or HFBJIN_18645

16. 7-methyl-3-oxo-6-octenoyl-CoA:acetyl-CoA C-acyltransferase, EC 2.3.1.9, 2.3.1.16
   CoA + 7-Methyl-3-oxo-6-octenoyl-CoA ⇌ Acetyl-CoA + 5-Methylhex-4-enoyl-CoA  (cytosol)
   Genes: HFBJIN_02335 or HFBJIN_18645

17. 3-methylcrotonyl-CoA:acetyl-CoA C-acyltransferase, EC 2.3.1.9, 2.3.1.16
   CoA + 5-Methyl-3-oxo-4-hexenoyl-CoA ⇌ H+ + Acetyl-CoA + Dimethylacryloyl-CoA  (cytosol)
   Genes: HFBJIN_02335 or HFBJIN_18645

18. acetyl-CoA C-acyltransferase, putative / 3-ketoacyl-CoA thiolase, putative, EC 2.3.1.9, 2.3.1.16
   CoA + 3alpha,7alpha-Dihydroxy-5beta-24-oxocholestanoyl-CoA → Propionyl-CoA + Chenodeoxyglycocholoyl-CoA  (cytosol)
   Genes: HFBJIN_02335 or HFBJIN_18645

19. 3-ketoacyl-CoA thiolase, EC 2.3.1.9, 2.3.1.16
   CoA + 3-Oxostearoyl-CoA → H+ + Acetyl-CoA + Palmitoyl-CoA  (cytosol)
   Genes: HFBJIN_02335 or HFBJIN_18645

Genes: HFBJIN_02335, HFBJIN_18645